metaCycRxns (SysBioChalmers/RAVEN): epoxypseudoisoeugenol-2-methylbutanoate biosynthesis
Organism: an organism or community that the file does not name
5 reactions.

reaction | equation | compartment | EC | gene rule | PMID
RXN-12954: coumaryl alcohol acetyltransferase | Acetyl-CoA + p-Coumaryl alcohol -> CoA + (2E)-3-(4-hydroxyphenyl)prop-2-en-1-yl acetate | several | 2.3.1.224 | - | -
RXN-11264: anol synthase | (2E)-3-(4-hydroxyphenyl)prop-2-en-1-yl acetate + NADPH -> Acetate + (E)-1-(4-hydroxyphenyl)propene + NADP | several | - | - | 18987218
RXN-9312 | (E)-1-(4-hydroxyphenyl)propene + S-Adenosyl-L-methionine -> S-Adenosyl-homocysteine + Anethole + H+ | several | 2.1.1.279 | - | 18987218
RXN-9334 | Anethole + H2O -> pseudoisoeugenol | several | - | - | -
RXN-9335 | 2-Methylbutyrate + pseudoisoeugenol -> epoxypseudoisoeugenol-2-methylbutanoate | several | - | - | -